Ascorbate and aldarate metabolism in Escherichia coli KTE202
Subsystem of AGORA2 Escherichia coli KTE202, a genome-scale metabolic model of Escherichia coli KTE202, version 2.01. It holds 8 reactions and 13 genes.

1. 2-Dehydro-3-deoxy-L-arabinonate hydro-lyase (2DDPENTHL), EC 4.2.1.43
   2-Dehydro-3-deoxy-L-pentonate => 2,5-Dioxopentanoate + H2O  (cytosol)
   Genes: WP_000048190.1 or A15E_RS10110 or WP_001140914.1 or A15E_RS10035
   MetaNetX MNXR7131

2. L-ascorbate 6-phosphate lactonase (ASCBPL), EC 3.1.1.-
   L-ascorbate-6-phosphate + H2O => 3-keto-L-gulonate-6-phosphate + H+  (cytosol)
   Genes: A15E_RS22355
   MetaNetX MNXR68413

3. galactarate dehydratase (GALCTD), EC 4.2.1.42
   D-Galactarate => 5-Dehydro-4-deoxy-D-glucarate + H2O  (cytosol)
   Genes: A15E_RS04410 or (A15E_RS01105 or WP_001226594.1)
   MetaNetX MNXR2498

4. 5-dehydro-4-deoxyglucarate aldolase (GLCRAL), EC 4.1.2.20
   5-Dehydro-4-deoxy-D-glucarate => 2-Hydroxy-3-oxopropanoate + Pyruvate  (cytosol)
   Genes: A15E_RS04420
   MetaNetX MNXR2674

5. 2-dehydro-3-deoxyglucarate aldolase (EC 4.1.2.20) (2DH3DGLCA)
   2-Hydroxy-3-oxopropanoate + Pyruvate <=> 2-Dehydro-3-deoxy-D-glucarate  (cytosol)
   Genes: A15E_RS04420
   MetaNetX MNXR6097

6. glucarate dehydratase (GLCRD), EC 4.2.1.40
   D-glucarate(2-) => 5-Dehydro-4-deoxy-D-glucarate + H2O  (cytosol)
   Genes: WP_000211742.1 or WP_000098219.1 or A15E_RS06700
   MetaNetX MNXR2675

7. D-glucarate hydro-lyase (GLCRHL), EC 4.2.1.40
   D-glucarate(2-) => 2-Dehydro-3-deoxy-D-glucarate + H2O  (cytosol)
   Genes: A15E_RS06700 or WP_000211742.1 or WP_000098219.1
   MetaNetX MNXR17798

8. L-Gulono-1,4-lactone lactonohydrolase (LGCN14LACH)
   L-gulono-1,4-lactone + H2O <=> L-gulonate + H+  (cytosol)
   Genes: WP_000635534.1